Cardiolipin Biosynthesis CL(18:1(9Z)/20:5(5Z,8Z,11Z,14Z,17Z)/18:0/22:6(4Z,7Z,10Z,13Z,16Z,19Z)) (PW298834)

Organism: Mus musculus
Category: Metabolic
Propagated by homology from PW217463

Reactions among these elements:
1. Dihydroxyacetone phosphate + NADH => Glycerol 3-phosphate + NAD; catalyst: Glycerol-3-phosphate dehydrogenase [NAD(+)], cytoplasmic (Gpd1)
2. CDP-DG(18:1(9Z)/20:5(5Z,8Z,11Z,14Z,17Z)) + Glycerol 3-phosphate => PGP(18:1(9Z)/20:5(5Z,8Z,11Z,14Z,17Z)) + Cytidine monophosphate; catalyst: CDP-diacylglycerol--glycerol-3-phosphate 3-phosphatidyltransferase, mitochondrial
3. Oleoyl-CoA + Glycerol 3-phosphate => Coenzyme A + LysoPA(18:1(9Z)/0:0); catalyst: Glycerol-3-phosphate acyltransferase (Gpam), glycerol-3-phosphate acyltransferase
4. LysoPA(18:1(9Z)/0:0) + Eicosapentaenoyl-CoA => Coenzyme A + PA(18:1(9Z)/20:5(5Z,8Z,11Z,14Z,17Z)); catalyst: 1-Acyl-sn-glycerol-3-phosphate acyltransferase epsilon

Proteins:
Glycerol-3-phosphate dehydrogenase [NAD(+)], cytoplasmic (Gpd1, P13707); Glycerol-3-phosphate dehydrogenase [NAD(+)], cytoplasmic (Gpd1, Q5DTS5); 1-Acyl-sn-glycerol-3-phosphate acyltransferase epsilon (Agpat5, Q9D1E8); 1-acyl-sn-glycerol-3-phosphate acyltransferase epsilon (Agpat5, Q8CGN6); Phosphatidate cytidylyltransferase 2 (Cds2, Q99L43); Phosphatidate cytidylyltransferase 2 (Cds2, Q6NSU1); CDP-diacylglycerol--glycerol-3-phosphate 3-phosphatidyltransferase, mitochondrial (Pgs1, Q8BHF7); CDP-diacylglycerol--glycerol-3-phosphate 3-phosphatidyltransferase, mitochondrial (Pgs1, Q8R4R7); Phosphatidylglycerophosphatase and protein-tyrosine phosphatase 1 (Ptpmt1, Q66GT5); Phosphatidylglycerophosphatase and protein-tyrosine phosphatase 1 (Ptpmt1, Q9D622); Glycerol-3-phosphate acyltransferase; Cardiolipin synthase

Genes in the diagram:
Gpam, Crls1

Metabolites:
CDP-DG(18:0/22:6(4Z,7Z,10Z,13Z,16Z,19Z)); CDP-DG(18:1(9Z)/20:5(5Z,8Z,11Z,14Z,17Z)); Coenzyme A; Cytidine monophosphate; Cytidine triphosphate; Dihydroxyacetone phosphate; Eicosapentaenoyl-CoA; Glycerol 3-phosphate; Hydrogen Ion; LysoPA(18:1(9Z)/0:0); NAD; NADH; Oleoyl-CoA; PA(18:1(9Z)/20:5(5Z,8Z,11Z,14Z,17Z)); PG(16:0/16:0); PGP(18:1(9Z)/20:5(5Z,8Z,11Z,14Z,17Z)); Phosphate; Pyrophosphate; Water

Summary:
Cardiolipin (CL) is an important component of the inner mitochondrial membrane where it constitutes about 20% of the total lipid composition. It is essential for the optimal function of numerous enzymes that are involved in mitochondrial energy metabolism (Wikipedia). Cardiolipin biosynthesis occurs mainly in the mitochondria, but there also exists an alternative synthesis route for CDP-diacylglycerol that takes place in the endoplasmic reticulum. This second route may supplement this pathway. All membrane-localized enzymes are coloured dark green in the image. First, dihydroxyacetone phosphate (or glycerone phosphate) from glycolysis is used by the cytosolic enzyme glycerol-3-phosphate dehydrogenase [NAD(+)] to synthesize sn-glycerol 3-phosphate. Second, the mitochondrial outer membrane enzyme glycerol-3-phosphate acyltransferase esterifies an acyl-group to the sn-1 position of sn-glycerol 3-phosphate to form 1-acyl-sn-glycerol 3-phosphate (lysophosphatidic acid or LPA). Third, the enzyme 1-acyl-sn-glycerol-3-phosphate acyltransferase converts LPA into phosphatidic acid (PA or 1,2-diacyl-sn-glycerol 3-phosphate) by esterifying an acyl-group to the sn-2 position of the glycerol backbone. PA is then transferred to the inner mitochondrial membrane to continue cardiolipin synthesis. Fourth, magnesium-dependent phosphatidate cytidylyltransferase catalyzes the conversion of PA into CDP-diacylglycerol. Fifth, CDP-diacylglycerol--glycerol-3-phosphate 3-phosphatidyltransferase synthesizes phosphatidylglycerophosphate (PGP). Sixth, phosphatidylglycerophosphatase and protein-tyrosine phosphatase dephosphorylates PGP to form phosphatidylglycerol (PG). Last, cardiolipin synthase catalyzes the synthesis of cardiolipin by transferring a phosphatidyl group from a second CDP-diacylglycerol to PG. It requires a divalent metal cation cofactor.